One subsystem of 571933.10 (emmamglass/ProbioticsAndWomensHealth), a genome-scale metabolic model of Piscibacillus halophilus: 7 reactions and 7 genes.
The model file names no subsystems; reactions are grouped by the subsystem or pathway that their identifiers have in BiGG, VMH, KEGG or MetaCyc, so a group may be only a fragment of its pathway.
Gene identifiers with a prefix, such as hmn:HM131_08175, appear to be sequence matches in KEGG and can belong to other species.

1. CTP:D-Tagatose 6-phosphate 1-phosphotransferase, EC 2.7.1.11
   D-Tagatose 6-phosphate + CTP ⇌ D-Tagatose 1,6-biphosphate + H+ + CDP  (cytosol)
   Genes: hmn:HM131_08175

2. ITP:D-Tagatose 6-phosphate 1-phosphotransferase, EC 2.7.1.11
   ITP + D-Tagatose 6-phosphate ⇌ IDP + H+ + D-Tagatose 1,6-biphosphate  (cytosol)
   Genes: hmn:HM131_08175

3. UTP:D-Tagatose 6-phosphate 1-phosphotransferase, EC 2.7.1.11
   UTP + D-Tagatose 6-phosphate ⇌ UDP + H+ + D-Tagatose 1,6-biphosphate  (cytosol)
   Genes: hmn:HM131_08175

4. ATP:D-tagatose-6-phosphate 1-phosphotransferase, EC 2.7.1.11, 2.7.1.144, 2.7.1.56
   ATP + D-Tagatose 6-phosphate ⇌ ADP + H+ + D-Tagatose 1,6-biphosphate  (cytosol)
   Genes: hmn:HM131_08175

5. Sucrose Alpha-Glucohydrolase, EC 3.2.1.10, 3.2.1.20, 3.2.1.26
   Sucrose + H2O ⇌ D-Fructose + ALPHA-D-GLUCOSE  (cytosol)
   Genes: pln:Plano_0508 or gst:HW35_13175 or laci:CW733_16145 or dco:SAMEA4475696_1400

6. D-Galactonate hydro-lyase, EC 4.2.1.6
   D-Galactonate → 2-Dehydro-3-deoxy-D-galactonate + H2O  (cytosol)
   Genes: grc:GI584_21625

7. 4-epimerase, EC 5.1.3.2
   UDP-glucose ⇌ UDP-galactose  (cytosol)
   Genes: palb:EJC50_07770

Subsystem: Galactose metabolism